553190.4 (emmamglass/Bacterial_Pathogens_GENRE_Database): Inositol phosphate metabolism
Organism: Gardnerella vaginalis 409-05
3 reactions and 1 gene.
The model file names no subsystems; reactions are grouped by the subsystem or pathway that their identifiers have in BiGG, VMH, KEGG or MetaCyc, so a group may be only a fragment of its pathway.
Gene identifiers with a prefix, such as gva:HMPREF0424_0896, appear to be sequence matches in KEGG and can belong to other species.

reaction | equation | compartment | EC | gene rule | PMID
1D-myo-Inositol 1-phosphate phosphohydrolase | Inositol 1-phosphate + H2O → L-Inositol + Phosphate | cytosol | 3.1.3.25 | gva:HMPREF0424_0896 | -
CDPdiacylglycerol:myo-inositol 3-phosphatidyltransferase | L-Inositol + CDP-diacylglycerol ⇌ 1-Phosphatidyl-myo-inositol + CMP + H+ | cytosol | 2.7.8.11 | - | -
1D-myo-Inositol 4-phosphate phosphohydrolase | Inositol 4-phosphate + H2O → Phosphate + L-Inositol | cytosol | 3.1.3.25 | gva:HMPREF0424_0896 | -